A KEGG organism pathway
Organism: Burkholderia mayonis (Prokaryotes > Bacteria > Betaproteobacteria > Burkholderia) (part 3 of 3)
Projected from a reference pathway through KEGG orthologs, so not all of it need apply to this organism.

## Further reactions
- Links D-Glyceraldehyde and D-Glycerate. D-Glyceraldehyde + NAD+ + H2O <=> D-Glycerate + NADH + H+ (R01752, EC 1.2.1.3). Catalysed by aldehyde dehydrogenase (NAD+): WS70_05020, WS70_09040, WS70_17975.
- Links Triacylglycerol and 1,2-Diacyl-sn-glycerol. Triacylglycerol + H2O <=> 1,2-Diacyl-sn-glycerol + Fatty acid (R02250, EC 3.1.1.3). Catalysed by triacylglycerol lipase: WS70_26120, WS70_28620.
- CDP-diacylglycerol <=> Phosphatidylserine. CDP-diacylglycerol + L-Serine <=> CMP + Phosphatidylserine (R01800, EC 2.7.8.8). Catalysed by CDP-diacylglycerol---serine O-phosphatidyltransferase: WS70_11780.
- Phosphatidylserine <=> Phosphatidylethanolamine. Phosphatidylserine <=> Phosphatidylethanolamine + CO2 (R02055, EC 4.1.1.65). Catalysed by phosphatidylserine decarboxylase: WS70_11785.
- Phosphatidate <=> CDP-diacylglycerol. CTP + Phosphatidate <=> Diphosphate + CDP-diacylglycerol (R01799, EC 2.7.7.41). Catalysed by phosphatidate cytidylyltransferase: WS70_06895.
- Phosphatidate <=> 1-Acyl-sn-glycerol 3-phosphate. Phosphatidate + CoA <=> 1-Acyl-sn-glycerol 3-phosphate + Acyl-CoA (R02241, EC 2.3.1.51). Catalysed by 1-acyl-sn-glycerol-3-phosphate acyltransferase: WS70_13700, WS70_14415.
- Phosphatidylcholine <=> 1,2-Diacyl-sn-glycerol. Phosphatidylcholine + H2O <=> 1,2-Diacyl-sn-glycerol + Choline phosphate (R01312, EC 3.1.4.3). Catalysed by phospholipase C: WS70_05695, WS70_09610, WS70_15755, WS70_21180, WS70_24375.
- 1,2-Diacyl-sn-glycerol <=> Phosphatidate. ATP + 1,2-Diacyl-sn-glycerol <=> ADP + Phosphatidate (R02240, EC 2.7.1.107). Catalysed by diacylglycerol kinase (ATP): WS70_11840.
- Phosphatidylethanolamine <=> 1,2-Diacyl-sn-glycerol. Phosphatidylethanolamine + H2O <=> 1,2-Diacyl-sn-glycerol + Ethanolamine phosphate (R02052, EC 3.1.4.3). Catalysed by phospholipase C: WS70_05695, WS70_09610, WS70_15755, WS70_21180, WS70_24375.
- Phosphatidylethanolamine <=> Phosphatidyl-N-methylethanolamine. S-Adenosyl-L-methionine + Phosphatidylethanolamine <=> S-Adenosyl-L-homocysteine + Phosphatidyl-N-methylethanolamine (R02056, EC 2.1.1.17). Catalysed by phosphatidylethanolamine/phosphatidyl-N-methylethanolamine N-methyltransferase: WS70_12680.
- Phosphatidyl-N-methylethanolamine <=> Phosphatidyl-N-dimethylethanolamine. S-Adenosyl-L-methionine + Phosphatidyl-N-methylethanolamine <=> S-Adenosyl-L-homocysteine + Phosphatidyl-N-dimethylethanolamine (R03424, EC 2.1.1.71). Catalysed by phosphatidylethanolamine/phosphatidyl-N-methylethanolamine N-methyltransferase: WS70_12680.
- Phosphatidyl-N-dimethylethanolamine <=> Phosphatidylcholine. S-Adenosyl-L-methionine + Phosphatidyl-N-dimethylethanolamine <=> S-Adenosyl-L-homocysteine + Phosphatidylcholine (R01320, EC 2.1.1.71). Catalysed by phosphatidylethanolamine/phosphatidyl-N-methylethanolamine N-methyltransferase: WS70_12680.
- ADP <=> ATP. ATP + NDP <=> ADP + Nucleoside triphosphate (R00331, EC 2.7.4.6). Catalysed by nucleoside-diphosphate kinase: WS70_09245.
- L-Glutamate 5-semialdehyde <=> L-Glutamyl 5-phosphate. L-Glutamate 5-semialdehyde + Orthophosphate + NADP+ <=> L-Glutamyl 5-phosphate + NADPH + H+ (R03313, EC 1.2.1.41). Catalysed by glutamate-5-semialdehyde dehydrogenase: WS70_03105.
- N-Acetyl-L-glutamate 5-semialdehyde <=> N-Acetyl-L-glutamate 5-phosphate. N-Acetyl-L-glutamate 5-semialdehyde + Orthophosphate + NADP+ <=> N-Acetyl-L-glutamate 5-phosphate + NADPH + H+ (R03443, EC 1.2.1.38). Catalysed by N-acetyl-gamma-glutamyl-phosphate reductase: WS70_01360.
- S-Adenosylmethioninamine + Putrescine <=> Spermidine. S-Adenosylmethioninamine + Putrescine <=> 5'-Methylthioadenosine + Spermidine (R01920, EC 2.5.1.16). Catalysed by spermidine synthase: WS70_03010, WS70_23345.
- sn-Glycerol 3-phosphate <=> Glycerone phosphate. sn-Glycerol 3-phosphate + NAD+ <=> Glycerone phosphate + NADH + H+ (R00842, EC 1.1.1.94). Catalysed by glycerol-3-phosphate dehydrogenase (NAD(P)+): WS70_15210.
- sn-Glycerol 3-phosphate <=> Glycerone phosphate. sn-Glycerol 3-phosphate + NADP+ <=> Glycerone phosphate + NADPH + H+ (R00844, EC 1.1.1.94). Catalysed by glycerol-3-phosphate dehydrogenase (NAD(P)+): WS70_15210.
- sn-Glycerol 3-phosphate <=> Glycerone phosphate. sn-Glycerol 3-phosphate + FAD <=> Glycerone phosphate + FADH2 (R00848, EC 1.1.5.3). Catalysed by glycerol-3-phosphate dehydrogenase: WS70_14320; glycerol-3-phosphate dehydrogenase subunit C: WS70_26605.
- sn-Glycerol 3-phosphate <=> 1-Acyl-sn-glycerol 3-phosphate. Acyl phosphate + sn-Glycerol 3-phosphate <=> 1-Acyl-sn-glycerol 3-phosphate + Orthophosphate (R12241, EC 2.3.1.275). Catalysed by acyl phosphate:glycerol-3-phosphate acyltransferase: WS70_04320.
- D-Ribulose 5-phosphate <=> D-Xylulose 5-phosphate (R01529, EC 5.1.3.1). Catalysed by ribulose-phosphate 3-epimerase: WS70_02460.
- 2-Polyprenyl-6-methoxyphenol <=> 2-Polyprenyl-6-methoxy-1,4-benzoquinone. 2-Polyprenyl-6-methoxyphenol + Oxygen <=> 2-Polyprenyl-6-methoxy-1,4-benzoquinone + H2O (R08773, EC 1.14.13.-). Catalysed by 2-octaprenyl-6-methoxyphenol hydroxylase: WS70_03275.
- 2-Polyprenyl-6-methoxy-1,4-benzoquinone <=> 2-Polyprenyl-3-methyl-6-methoxy-1,4-benzoquinone. 2-Polyprenyl-6-methoxy-1,4-benzoquinone + S-Adenosyl-L-methionine <=> 2-Polyprenyl-3-methyl-6-methoxy-1,4-benzoquinone + S-Adenosyl-L-homocysteine (R08774). Catalysed by demethylmenaquinone methyltransferase / 2-methoxy-6-polyprenyl-1,4-benzoquinol methylase: WS70_14555.
- 2-Polyprenyl-3-methyl-6-methoxy-1,4-benzoquinone <=> 2-Polyprenyl-3-methyl-5-hydroxy-6-methoxy-1,4-benzoquinone. 2-Polyprenyl-3-methyl-6-methoxy-1,4-benzoquinone + Reduced acceptor + Oxygen <=> 2-Polyprenyl-3-methyl-5-hydroxy-6-methoxy-1,4-benzoquinone + Acceptor + H2O (R08775, EC 1.14.13.-). Catalysed by 3-demethoxyubiquinol 3-hydroxylase: WS70_02550.
- D-Fructose 6-phosphate <=> D-Fructose 1,6-bisphosphate. ATP + D-Fructose 6-phosphate <=> ADP + D-Fructose 1,6-bisphosphate (R00756, EC 2.7.1.11). Catalysed by 6-phosphofructokinase 2: WS70_27305.
- D-Fructose 1,6-bisphosphate <=> Glycerone phosphate + D-Glyceraldehyde 3-phosphate (R01068, EC 4.1.2.13). Catalysed by fructose-bisphosphate aldolase, class II: WS70_03995.
- D-Glyceraldehyde 3-phosphate <=> Glycerone phosphate (R01015, EC 5.3.1.1). Catalysed by triosephosphate isomerase (TIM): WS70_11735.
- D-Glyceraldehyde 3-phosphate <=> 3-Phospho-D-glyceroyl phosphate. D-Glyceraldehyde 3-phosphate + Orthophosphate + NAD+ <=> 3-Phospho-D-glyceroyl phosphate + NADH + H+ (R01061, EC 1.2.1.12). Catalysed by glyceraldehyde 3-phosphate dehydrogenase (phosphorylating): gapA (WS70_03020).
- D-Glyceraldehyde 3-phosphate + D-Fructose 6-phosphate <=> D-Erythrose 4-phosphate + D-Xylulose 5-phosphate. D-Fructose 6-phosphate + D-Glyceraldehyde 3-phosphate <=> D-Erythrose 4-phosphate + D-Xylulose 5-phosphate (R01067, EC 2.2.1.1). Catalysed by transketolase: WS70_03015.
- D-Glyceraldehyde 3-phosphate + Sedoheptulose 7-phosphate <=> D-Xylulose 5-phosphate + D-Ribose 5-phosphate. Sedoheptulose 7-phosphate + D-Glyceraldehyde 3-phosphate <=> D-Ribose 5-phosphate + D-Xylulose 5-phosphate (R01641, EC 2.2.1.1). Catalysed by transketolase: WS70_03015.
- D-Ribose 5-phosphate <=> 5-Phospho-alpha-D-ribose 1-diphosphate. ATP + D-Ribose 5-phosphate <=> AMP + 5-Phospho-alpha-D-ribose 1-diphosphate (R01049, EC 2.7.6.1). Catalysed by ribose-phosphate pyrophosphokinase: WS70_14930.
- D-Ribose 5-phosphate <=> D-Ribulose 5-phosphate (R01056, EC 5.3.1.6). Catalysed by ribose 5-phosphate isomerase A: WS70_09540; ribose 5-phosphate isomerase B: WS70_18675.
- D-Glyceraldehyde 3-phosphate + Sedoheptulose 7-phosphate <=> D-Erythrose 4-phosphate + D-Fructose 6-phosphate. Sedoheptulose 7-phosphate + D-Glyceraldehyde 3-phosphate <=> D-Erythrose 4-phosphate + D-Fructose 6-phosphate (R08575, EC 2.2.1.2). Catalysed by transaldolase: WS70_12285.
- D-Fructose 6-phosphate <=> D-Fructose 1,6-bisphosphate. D-Fructose 1,6-bisphosphate + H2O <=> D-Fructose 6-phosphate + Orthophosphate (R00762, EC 3.1.3.11). Catalysed by fructose-1,6-bisphosphatase I: WS70_12795.
- L-2-Aminoadipate <=> 2-Oxoadipate. L-2-Aminoadipate + 2-Oxoglutarate <=> 2-Oxoadipate + L-Glutamate (R01939, EC 2.6.1.39). Catalysed by 2-aminoadipate transaminase: WS70_12340, WS70_24920.
- 2-Oxoadipate <=> Glutaryl-CoA. 2-Oxoadipate + CoA + NAD+ <=> Glutaryl-CoA + CO2 + NADH + H+ (R01933, EC 1.2.1.-). Catalysed by dihydrolipoyl dehydrogenase: WS70_06235, WS70_09770, WS70_28270; 2-oxoglutarate dehydrogenase E2 component (dihydrolipoamide succinyltransferase): WS70_09775.
- Glutaryl-CoA <=> Crotonoyl-CoA. Glutaryl-CoA + Electron-transferring flavoprotein <=> Crotonoyl-CoA + Reduced electron-transferring flavoprotein + CO2 (R02488, EC 1.3.8.6). Catalysed by glutaryl-CoA dehydrogenase: WS70_14010.
- Indole <=> L-Tryptophan. L-Serine + Indole <=> L-Tryptophan + H2O (R00674, EC 4.2.1.20). Catalysed by tryptophan synthase alpha chain: WS70_25910; tryptophan synthase beta chain: WS70_25920.
- Urea <=> Urea-1-carboxylate. ATP + Urea + HCO3- <=> ADP + Orthophosphate + Urea-1-carboxylate (R00774, EC 6.3.4.6). Catalysed by urea/guanidine carboxylase: WS70_18370.
- L-Arginine <=> L-Citrulline. L-Arginine + H2O <=> L-Citrulline + Ammonia (R00552, EC 3.5.3.6). Catalysed by arginine deiminase: WS70_08350.
- L-Arginine <=> Agmatine. L-Arginine <=> Agmatine + CO2 (R00566, EC 4.1.1.19). Catalysed by arginine decarboxylase: WS70_04955.
- Agmatine <=> Putrescine. Agmatine + H2O <=> Putrescine + Urea (R01157, EC 3.5.3.11). Catalysed by agmatinase: WS70_19780.
- Isocitrate <=> Oxalosuccinate. Isocitrate + NADP+ <=> Oxalosuccinate + NADPH + H+ (R01899, EC 1.1.1.42). Catalysed by isocitrate dehydrogenase: WS70_04515.
- Oxalosuccinate <=> 2-Oxoglutarate. Oxalosuccinate <=> 2-Oxoglutarate + CO2 (R00268, EC 1.1.1.42). Catalysed by isocitrate dehydrogenase: WS70_04515.
- (S)-Malate <=> Fumarate. (S)-Malate <=> Fumarate + H2O (R01082, EC 4.2.1.2). Catalysed by fumarate hydratase, class I: WS70_19405; fumarate hydratase, class II: WS70_05310.
- D-Glucose 1-phosphate <=> alpha-D-Glucose 6-phosphate (R00959, EC 5.4.2.2). Catalysed by phosphomannomutase / phosphoglucomutase: WS70_13550.
- alpha-D-Glucose 6-phosphate <=> beta-D-Glucose 6-phosphate (R02739, EC 5.3.1.9). Catalysed by glucose-6-phosphate isomerase: WS70_07410.
- beta-D-Glucose 6-phosphate <=> D-Glucono-1,5-lactone 6-phosphate. beta-D-Glucose 6-phosphate + NADP+ <=> D-Glucono-1,5-lactone 6-phosphate + NADPH + H+ (R02736, EC 1.1.1.363, 1.1.1.49). Catalysed by glucose-6-phosphate 1-dehydrogenase: WS70_13115.
- D-Glucono-1,5-lactone 6-phosphate <=> 6-Phospho-D-gluconate. D-Glucono-1,5-lactone 6-phosphate + H2O <=> 6-Phospho-D-gluconate (R02035, EC 3.1.1.31). Catalysed by 6-phosphogluconolactonase: WS70_13120; 6-phosphogluconolactonase: WS70_12215.
- 6-Phospho-D-gluconate <=> D-Ribulose 5-phosphate. 6-Phospho-D-gluconate + NADP+ <=> D-Ribulose 5-phosphate + CO2 + NADPH + H+ (R01528, EC 1.1.1.44). Catalysed by 6-phosphogluconate dehydrogenase: WS70_26160.
- 6-Phospho-D-gluconate <=> D-Ribulose 5-phosphate. 6-Phospho-D-gluconate + NAD+ <=> D-Ribulose 5-phosphate + CO2 + NADH + H+ (R10221, EC 1.1.1.343). Catalysed by 6-phosphogluconate dehydrogenase: WS70_26160.
- beta-D-Glucose 6-phosphate <=> D-Glucono-1,5-lactone 6-phosphate. beta-D-Glucose 6-phosphate + NAD+ <=> D-Glucono-1,5-lactone 6-phosphate + NADH + H+ (R10907, EC 1.1.1.363). Catalysed by glucose-6-phosphate 1-dehydrogenase: WS70_13115.
- alpha-D-Glucose 6-phosphate <=> beta-D-Fructose 6-phosphate (R02740, EC 5.3.1.9). Catalysed by glucose-6-phosphate isomerase: WS70_07410.
- alpha-D-Glucose 6-phosphate <=> D-Fructose 6-phosphate (R13199, EC 5.3.1.9). Catalysed by glucose-6-phosphate isomerase: WS70_07410.
- D-Glucose 1-phosphate <=> D-Glucose 6-phosphate (R08639, EC 5.4.2.2). Catalysed by phosphomannomutase / phosphoglucomutase: WS70_13550.
- D-Glucose 6-phosphate <=> D-Glucose. ATP + D-Glucose <=> ADP + D-Glucose 6-phosphate (R00299, EC 2.7.1.2). Catalysed by glucokinase: WS70_13125.
- D-Glucose <=> D-Glucono-1,5-lactone. D-Glucose + Quinone <=> D-Glucono-1,5-lactone + Hydroquinone (R00305, EC 1.1.5.9). Catalysed by glucose dehydrogenase: WS70_22335.
- D-Glucono-1,5-lactone <=> D-Gluconic acid. D-Glucono-1,5-lactone + H2O <=> D-Gluconic acid (R01519, EC 3.1.1.17). Catalysed by gluconolactonase: WS70_17860.
- D-Glucose 6-phosphate <=> D-Fructose 6-phosphate (R00771, EC 5.3.1.9). Catalysed by glucose-6-phosphate isomerase: WS70_07410.
- 1D-myo-Inositol 3-phosphate <=> myo-Inositol. 1D-myo-Inositol 3-phosphate + H2O <=> myo-Inositol + Orthophosphate (R01187, EC 3.1.3.25). Catalysed by myo-inositol-1(or 4)-monophosphatase: WS70_06505.
- myo-Inositol <=> 2,4,6/3,5-Pentahydroxycyclohexanone. myo-Inositol + NAD+ <=> 2,4,6/3,5-Pentahydroxycyclohexanone + NADH + H+ (R01183, EC 1.1.1.18). Catalysed by myo-inositol 2-dehydrogenase / D-chiro-inositol 1-dehydrogenase: WS70_10150, WS70_10155.
- alpha,alpha-Trehalose <=> D-Glucose. alpha,alpha-Trehalose + H2O <=> 2 D-Glucose (R00010, EC 3.2.1.28). Catalysed by alpha,alpha-trehalase: WS70_20690.
- L-Homoserine <=> O-Succinyl-L-homoserine. Succinyl-CoA + L-Homoserine <=> CoA + O-Succinyl-L-homoserine (R01777, EC 2.3.1.46). Catalysed by homoserine O-acetyltransferase/O-succinyltransferase: metX (WS70_16665).
- Succinate <=> Succinyl-CoA. ATP + Succinate + CoA <=> ADP + Orthophosphate + Succinyl-CoA (R00405, EC 6.2.1.5). Catalysed by succinyl-CoA synthetase alpha subunit: WS70_03905; succinyl-CoA synthetase beta subunit: sucC (WS70_03900).
- Succinate <=> Fumarate. Quinone + Succinate <=> Hydroquinone + Fumarate (R02164, EC 1.3.5.1). Catalysed by succinate dehydrogenase flavoprotein subunit: WS70_26015; succinate dehydrogenase iron-sulfur subunit: sdhB (WS70_26010); succinate dehydrogenase cytochrome b subunit: WS70_26025; succinate dehydrogenase membrane anchor subunit: WS70_26020.
- Succinate <=> Succinyl-CoA. Succinyl-CoA + Acetate <=> Acetyl-CoA + Succinate (R10343, EC 2.8.3.18). Catalysed by succinyl-CoA:acetate CoA-transferase: WS70_20080.
- L-Threonine <=> Glycine. L-Threonine <=> Glycine + Acetaldehyde (R00751, EC 4.1.2.48). Catalysed by threonine aldolase: WS70_18580, WS70_22935.
- L-Threonine <=> 2-Oxobutanoate. L-Threonine <=> 2-Oxobutanoate + Ammonia (R00996, EC 4.3.1.19). Catalysed by threonine dehydratase: WS70_07200, WS70_14575, WS70_24050.
- beta-Citronellol <=> (R)-(+)-Citronellal. beta-Citronellol + NAD+ <=> (R)-(+)-Citronellal + NADH + H+ (R10125, EC 1.1.1.-). Catalysed by citronellol/citronellal dehydrogenase: WS70_27670; citronellol/citronellal dehydrogenase: WS70_27665.
- Penicillin <=> 6-Aminopenicillanate. Penicillin + H2O <=> Carboxylate + 6-Aminopenicillanate (R02170, EC 3.5.1.11). Catalysed by penicillin G amidase: WS70_14155, WS70_22915.
- Penicillin <=> Penicilloic acid. Penicillin + H2O <=> Penicilloic acid (R06363, EC 3.5.2.6). Catalysed by beta-lactamase class A: WS70_22215.
- Fe-coproporphyrin III <=> Coproporphyrin III. Fe-coproporphyrin III + 2 H+ <=> Coproporphyrin III + Fe2+ (R11329, EC 4.99.1.9). Catalysed by protoporphyrin/coproporphyrin ferrochelatase: WS70_03555.
- Aminofructose 6-phosphate <=> Iminoerythrose 4-phosphate. Aminofructose 6-phosphate + D-Ribose 5-phosphate <=> Iminoerythrose 4-phosphate + Sedoheptulose 7-phosphate (R06590, EC 2.2.1.1). Catalysed by transketolase: WS70_03015.
- AMP <=> ADP. ATP + AMP <=> 2 ADP (R00127, EC 2.7.4.3). Catalysed by adenylate kinase: WS70_04365.
- IMP <=> 1-(5'-Phosphoribosyl)-5-formamido-4-imidazolecarboxamide. IMP + H2O <=> 1-(5'-Phosphoribosyl)-5-formamido-4-imidazolecarboxamide (R01127, EC 3.5.4.10). Catalysed by phosphoribosylaminoimidazolecarboxamide formyltransferase / IMP cyclohydrolase: purH (WS70_03260).
- IMP <=> Xanthosine 5'-phosphate. IMP + NAD+ + H2O <=> Xanthosine 5'-phosphate + NADH + H+ (R01130, EC 1.1.1.205). Catalysed by IMP dehydrogenase: WS70_07020.
- Xanthosine 5'-phosphate <=> Xanthine. Xanthosine 5'-phosphate + Diphosphate <=> Xanthine + 5-Phospho-alpha-D-ribose 1-diphosphate (R02142, EC 2.4.2.8). Catalysed by hypoxanthine phosphoribosyltransferase: WS70_02790.
- Xanthosine 5'-phosphate <=> Xanthosine. Xanthosine 5'-phosphate + H2O <=> Xanthosine + Orthophosphate (R02719, EC 3.1.3.5). Catalysed by 5'/3'-nucleotidase: WS70_09285.
- L-Asparagine <=> L-Aspartate. L-Asparagine + H2O <=> L-Aspartate + Ammonia (R00485, EC 3.5.1.1). Catalysed by L-asparaginase: WS70_07605; L-asparaginase / beta-aspartyl-peptidase: WS70_24345.
- Sulfate <=> Adenylyl sulfate. ATP + Sulfate <=> Diphosphate + Adenylyl sulfate (R00529, EC 2.7.7.4). Catalysed by sulfate adenylyltransferase subunit 1: WS70_04755; sulfate adenylyltransferase subunit 2: WS70_04750.
- L-Asparagine <=> L-Aspartate. ATP + L-Aspartate + L-Glutamine + H2O <=> AMP + Diphosphate + L-Asparagine + L-Glutamate (R00578, EC 6.3.5.4). Catalysed by asparagine synthase (glutamine-hydrolysing): WS70_20705, WS70_27850.
- N-Acetylornithine <=> L-Ornithine. N-Acetylornithine + H2O <=> Acetate + L-Ornithine (R00669, EC 3.5.1.16). Catalysed by acetylornithine deacetylase: WS70_07205.
- Ethanol <=> Acetaldehyde. Ethanol + NADP+ <=> Acetaldehyde + NADPH + H+ (R00746, EC 1.1.1.2). Catalysed by alcohol dehydrogenase (NADP+): WS70_16690.
- Ethanol <=> Acetaldehyde. Ethanol + NAD+ <=> Acetaldehyde + NADH + H+ (R00754, EC 1.1.1.1). Catalysed by S-(hydroxymethyl)glutathione dehydrogenase / alcohol dehydrogenase: WS70_04105; alcohol dehydrogenase, propanol-preferring: WS70_27060, WS70_27235.
- 5-Phosphoribosylamine <=> 5-Phospho-alpha-D-ribose 1-diphosphate. 5-Phosphoribosylamine + Diphosphate + L-Glutamate <=> L-Glutamine + 5-Phospho-alpha-D-ribose 1-diphosphate + H2O (R01072, EC 2.4.2.14). Catalysed by amidophosphoribosyltransferase: WS70_25885.
- L-Leucine <=> 4-Methyl-2-oxopentanoate. L-Leucine + 2-Oxoglutarate <=> 4-Methyl-2-oxopentanoate + L-Glutamate (R01090, EC 2.6.1.42). Catalysed by branched-chain amino acid aminotransferase: WS70_03970, WS70_26445.
- Butanoyl-CoA <=> Crotonoyl-CoA. Butanoyl-CoA + NAD+ <=> Crotonoyl-CoA + NADH + H+ (R01171, EC 1.3.1.44). Catalysed by enoyl-[acyl-carrier protein] reductase / trans-2-enoyl-CoA reductase (NAD+): WS70_10365.
- Butanoyl-CoA <=> Crotonoyl-CoA. Butanoyl-CoA + FAD <=> FADH2 + Crotonoyl-CoA (R01175, EC 1.3.8.7). Catalysed by acyl-CoA dehydrogenase: WS70_10450, WS70_11610, WS70_14670, WS70_26720, WS70_27590, WS70_27660.
- alpha-D-Glucose <=> beta-D-Glucose (R01602, EC 5.1.3.3). Catalysed by aldose 1-epimerase: WS70_02955.
- beta-D-Glucose <=> beta-D-Glucose 6-phosphate. ATP + beta-D-Glucose <=> ADP + beta-D-Glucose 6-phosphate (R01600, EC 2.7.1.2). Catalysed by glucokinase: WS70_13125.
- Apo-[acyl-carrier protein] <=> Acyl-carrier protein. CoA + Apo-[acyl-carrier protein] <=> Adenosine 3',5'-bisphosphate + Acyl-carrier protein (R01625, EC 2.7.8.7). Catalysed by holo-[acyl-carrier protein] synthase: WS70_05555.
- alpha-D-Glucose <=> alpha-D-Glucose 6-phosphate. ATP + alpha-D-Glucose <=> ADP + alpha-D-Glucose 6-phosphate (R01786, EC 2.7.1.2). Catalysed by glucokinase: WS70_13125.
- (S)-3-Hydroxybutanoyl-CoA <=> Acetoacetyl-CoA. (S)-3-Hydroxybutanoyl-CoA + NAD+ <=> Acetoacetyl-CoA + NADH + H+ (R01975, EC 1.1.1.35). Catalysed by 3-hydroxyacyl-CoA dehydrogenase / enoyl-CoA hydratase / 3-hydroxybutyryl-CoA epimerase: WS70_00060.
- N-Acetylornithine <=> N-Acetyl-L-glutamate 5-semialdehyde. N-Acetylornithine + 2-Oxoglutarate <=> N-Acetyl-L-glutamate 5-semialdehyde + L-Glutamate (R02283, EC 2.6.1.11). Catalysed by acetylornithine/N-succinyldiaminopimelate aminotransferase: argD (WS70_04675).
- (S)-3-Hydroxybutanoyl-CoA <=> Crotonoyl-CoA. (S)-3-Hydroxybutanoyl-CoA <=> Crotonoyl-CoA + H2O (R03026, EC 4.2.1.17). Catalysed by enoyl-CoA hydratase: WS70_02500; 3-hydroxyacyl-CoA dehydrogenase / enoyl-CoA hydratase / 3-hydroxybutyryl-CoA epimerase: WS70_00060.
- (S)-2-Methylbutanoyl-CoA <=> 2-Methylbut-2-enoyl-CoA. (S)-2-Methylbutanoyl-CoA + Acceptor <=> 2-Methylbut-2-enoyl-CoA + Reduced acceptor (R03172, EC 1.3.8.7). Catalysed by acyl-CoA dehydrogenase: WS70_10450, WS70_11610, WS70_14670, WS70_26720, WS70_27590, WS70_27660.
- Links (S)-2-Methylbutanoyl-CoA and CoA. (S)-2-Methylbutanoyl-CoA + Enzyme N6-(dihydrolipoyl)lysine <=> CoA + [Dihydrolipoyllysine-residue (2-methylpropanoyl)transferase] S-(2-methylbutanoyl)dihydrolipoyllysine (R03174, EC 2.3.1.168). Catalysed by 2-oxoisovalerate dehydrogenase E2 component (dihydrolipoyl transacylase): WS70_27780, WS70_28275.
- 5-Phosphoribosylamine <=> 5'-Phosphoribosylglycinamide. ATP + 5-Phosphoribosylamine + Glycine <=> ADP + Orthophosphate + 5'-Phosphoribosylglycinamide (R04144, EC 6.3.4.13). Catalysed by phosphoribosylamine---glycine ligase: WS70_11995.
- 5'-Phosphoribosylglycinamide <=> 5'-Phosphoribosyl-N-formylglycinamide. 10-Formyltetrahydrofolate + 5'-Phosphoribosylglycinamide <=> Tetrahydrofolate + 5'-Phosphoribosyl-N-formylglycinamide (R04325, EC 2.1.2.2). Catalysed by phosphoribosylglycinamide formyltransferase 1: WS70_04580.
- 5'-Phosphoribosyl-N-formylglycinamide <=> 2-(Formamido)-N1-(5'-phosphoribosyl)acetamidine. ATP + 5'-Phosphoribosyl-N-formylglycinamide + L-Glutamine + H2O <=> ADP + Orthophosphate + 2-(Formamido)-N1-(5'-phosphoribosyl)acetamidine + L-Glutamate (R04463, EC 6.3.5.3). Catalysed by phosphoribosylformylglycinamidine synthase: WS70_07425.
- 2-(Formamido)-N1-(5'-phosphoribosyl)acetamidine <=> Aminoimidazole ribotide. ATP + 2-(Formamido)-N1-(5'-phosphoribosyl)acetamidine <=> ADP + Orthophosphate + Aminoimidazole ribotide (R04208, EC 6.3.3.1). Catalysed by phosphoribosylformylglycinamidine cyclo-ligase: WS70_03620.
- Aminoimidazole ribotide <=> 5-Carboxyamino-1-(5-phospho-D-ribosyl)imidazole. ATP + Aminoimidazole ribotide + HCO3- <=> ADP + Orthophosphate + 5-Carboxyamino-1-(5-phospho-D-ribosyl)imidazole (R07404, EC 6.3.4.18). Catalysed by 5-(carboxyamino)imidazole ribonucleotide synthase: WS70_04010.
- 5-Carboxyamino-1-(5-phospho-D-ribosyl)imidazole <=> 1-(5-Phospho-D-ribosyl)-5-amino-4-imidazolecarboxylate (R07405, EC 5.4.99.18). Catalysed by 5-(carboxyamino)imidazole ribonucleotide mutase: WS70_04005.
- 1-(5-Phospho-D-ribosyl)-5-amino-4-imidazolecarboxylate <=> 1-(5'-Phosphoribosyl)-5-amino-4-(N-succinocarboxamide)-imidazole. ATP + 1-(5-Phospho-D-ribosyl)-5-amino-4-imidazolecarboxylate + L-Aspartate <=> ADP + Orthophosphate + 1-(5'-Phosphoribosyl)-5-amino-4-(N-succinocarboxamide)-imidazole (R04591, EC 6.3.2.6). Catalysed by phosphoribosylaminoimidazole-succinocarboxamide synthase: WS70_04000.
- 1-(5'-Phosphoribosyl)-5-amino-4-(N-succinocarboxamide)-imidazole <=> 1-(5'-Phosphoribosyl)-5-amino-4-imidazolecarboxamide. 1-(5'-Phosphoribosyl)-5-amino-4-(N-succinocarboxamide)-imidazole <=> Fumarate + 1-(5'-Phosphoribosyl)-5-amino-4-imidazolecarboxamide (R04559, EC 4.3.2.2). Catalysed by adenylosuccinate lyase: WS70_03140.
- 1-(5'-Phosphoribosyl)-5-amino-4-imidazolecarboxamide <=> 1-(5'-Phosphoribosyl)-5-formamido-4-imidazolecarboxamide. 10-Formyltetrahydrofolate + 1-(5'-Phosphoribosyl)-5-amino-4-imidazolecarboxamide <=> Tetrahydrofolate + 1-(5'-Phosphoribosyl)-5-formamido-4-imidazolecarboxamide (R04560, EC 2.1.2.3). Catalysed by phosphoribosylaminoimidazolecarboxamide formyltransferase / IMP cyclohydrolase: purH.
- 5'-Phosphoribosylglycinamide <=> 5'-Phosphoribosyl-N-formylglycinamide. Formate + ATP + 5'-Phosphoribosylglycinamide <=> ADP + Orthophosphate + 5'-Phosphoribosyl-N-formylglycinamide (R06974, EC 6.3.1.21). Catalysed by phosphoribosylglycinamide formyltransferase 2: WS70_12200.
- (2S,3S)-3-Hydroxy-2-methylbutanoyl-CoA <=> 2-Methylacetoacetyl-CoA. (2S,3S)-3-Hydroxy-2-methylbutanoyl-CoA + NAD+ <=> 2-Methylacetoacetyl-CoA + NADH + H+ (R04203, EC 1.1.1.35). Catalysed by 3-hydroxyacyl-CoA dehydrogenase / enoyl-CoA hydratase / 3-hydroxybutyryl-CoA epimerase: WS70_00060.
- (2S,3S)-3-Hydroxy-2-methylbutanoyl-CoA <=> 2-Methylbut-2-enoyl-CoA. (2S,3S)-3-Hydroxy-2-methylbutanoyl-CoA <=> 2-Methylbut-2-enoyl-CoA + H2O (R04204, EC 4.2.1.17). Catalysed by enoyl-CoA hydratase: WS70_02500; 3-hydroxyacyl-CoA dehydrogenase / enoyl-CoA hydratase / 3-hydroxybutyryl-CoA epimerase: WS70_00060.
- 2-Octaprenyl-6-methoxy-1,4-benzoquinone <=> 2-Octaprenyl-3-methyl-6-methoxy-1,4-benzoquinone. 2-Octaprenyl-6-methoxy-1,4-benzoquinone + S-Adenosyl-L-methionine <=> 2-Octaprenyl-3-methyl-6-methoxy-1,4-benzoquinone + S-Adenosyl-L-homocysteine (R04990). Catalysed by demethylmenaquinone methyltransferase / 2-methoxy-6-polyprenyl-1,4-benzoquinol methylase: WS70_14555.
- 2-Octaprenyl-3-methyl-5-hydroxy-6-methoxy-1,4-benzoquinone <=> Ubiquinone-8. 2-Octaprenyl-3-methyl-5-hydroxy-6-methoxy-1,4-benzoquinone + S-Adenosyl-L-methionine <=> Ubiquinone-8 + S-Adenosyl-L-homocysteine (R05614, EC 2.1.1.64). Catalysed by 2-polyprenyl-6-hydroxyphenyl methylase / 3-demethylubiquinone-9 3-methyltransferase: WS70_12665.
- Diplopterol <=> Squalene. Squalene + H2O <=> Diplopterol (R07323, EC 4.2.1.129). Catalysed by squalene-hopene/tetraprenyl-beta-curcumene cyclase: WS70_28725.
- UDP-glucose <=> D-Glucose 1-phosphate. UTP + D-Glucose 1-phosphate <=> Diphosphate + UDP-glucose (R00289, EC 2.7.7.9). Catalysed by UTP--glucose-1-phosphate uridylyltransferase: WS70_03850, WS70_10115, WS70_25565.
- D-Fructose <=> D-Fructose 6-phosphate. ATP + D-Fructose <=> ADP + D-Fructose 6-phosphate (R00760, EC 2.7.1.4). Catalysed by fructokinase: WS70_04140, WS70_15850.
- UDP-glucose <=> alpha,alpha'-Trehalose 6-phosphate. UDP-glucose + alpha-D-Glucose 6-phosphate <=> UDP + alpha,alpha'-Trehalose 6-phosphate (R02737, EC 2.4.1.15). Catalysed by trehalose 6-phosphate synthase: WS70_05145, WS70_05660.
- alpha,alpha'-Trehalose 6-phosphate <=> alpha,alpha-Trehalose. alpha,alpha'-Trehalose 6-phosphate + H2O <=> alpha,alpha-Trehalose + Orthophosphate (R02778, EC 3.1.3.12). Catalysed by trehalose 6-phosphate phosphatase: WS70_05655.
- Links UDP-glucose and UDP-6-sulfoquinovose. UDP-glucose + Sulfite <=> UDP-6-sulfoquinovose + H2O (R05775, EC 3.13.1.1). Catalysed by UDP-sulfoquinovose synthase: WS70_23495.
- (S)-3-Methyl-2-oxopentanoic acid + Enzyme N6-(lipoyl)lysine <=> [Dihydrolipoyllysine-residue (2-methylpropanoyl)transferase] S-(2-methylbutanoyl)dihydrolipoyllysine + CO2 (R04225, EC 1.2.4.4). Catalysed by 2-oxoisovalerate dehydrogenase E1 component subunit alpha: WS70_27790, WS70_28285; 2-oxoisovalerate dehydrogenase E1 component subunit beta: WS70_27785, WS70_28280.
- Prephytoene diphosphate <=> all-trans-Phytoene + Diphosphate (R07270, EC 2.5.1.32). Catalysed by 15-cis-phytoene synthase: WS70_07265.
- Enzyme N6-(dihydrolipoyl)lysine + NAD+ <=> Enzyme N6-(lipoyl)lysine + NADH + H+ (R07618, EC 1.8.1.4). Catalysed by dihydrolipoyl dehydrogenase: WS70_06235, WS70_09770, WS70_28270.
- (2E)-3-(4-Hydroxyphenyl)-2-isocyanoprop-2-enoate <=> Paerucumarin (R12884). Catalysed by paerucumarin biosynthesis protein PvcC: WS70_27855.

## Other genes on the map
- WS70_05465: phosphate acyltransferase [K03621; EC 2.3.1.274]
- WS70_08190: ornithine monooxygenase [K10531; EC 1.14.13.195, 1.14.13.196]
- WS70_17135: N-carbamoylputrescine amidase [K12251; EC 3.5.1.53]
- WS70_27860: pyoverdine biosynthesis protein PvcB [K22874; EC 1.14.20.9, 1.14.20.10]
- WS70_27865: paerucumarin biosynthesis protein PvcA [K22952; EC 4.1.99.24]
- WS70_05925: sterol-binding protein [K24843]

The pathway described above: Biosynthesis of secondary metabolites - Burkholderia mayonis
KEGG pathway buu01110

## Modules complete in this genome
- Valine/isoleucine biosynthesis, pyruvate => valine / 2-oxobutanoate => isoleucine (M00019)
- Cysteine biosynthesis, serine => cysteine (M00021)
- Shikimate pathway, phosphoenolpyruvate + erythrose-4P => chorismate (M00022)
- Tryptophan biosynthesis, chorismate => tryptophan (M00023)
- Phenylalanine biosynthesis, chorismate => phenylpyruvate => phenylalanine (M00024)
- C10-C20 isoprenoid biosynthesis, bacteria (M00364)
- Histidine biosynthesis, PRPP => histidine (M00026)
- Glyoxylate cycle (M00012)
- Ubiquinone biosynthesis, prokaryotes, chorismate (+ polyprenyl-PP) => ubiquinol (M00117)
- Pantothenate biosynthesis, valine/L-aspartate => pantothenate (M00119)
- Threonine biosynthesis, aspartate => homoserine => threonine (M00018)
- Heme biosynthesis, plants and bacteria, glutamate => heme (M00121)
- C5 isoprenoid biosynthesis, non-mevalonate pathway (M00096)
- Leucine biosynthesis, 2-oxoisovalerate => 2-oxoisocaproate (M00432)
- Pyrrolnitrin biosynthesis, tryptophan => pyrrolnitrin (M00790)
- dTDP-L-Rha biosynthesis, Glc-1P => dTDP-L-Rha (M00793)
- Ubiquinone biosynthesis, O2-independent, prokaryotes, chorismate (+ polyprenyl-PP) => ubiquinol (M00989)
